One subsystem of Path2Models BMID000000140239, a genome-scale metabolic model of Pseudomonas fluorescens (strain Pf-5 / ATCC BAA-477): 15 reactions and 12 genes.
The model assigns no subsystems; reactions are grouped by the KEGG pathway of their KEGG reaction, so a group may be only a fragment of its pathway. Arrows are two-way because the pipeline did not curate directions.

1. D-glyceraldehyde-3-phosphate aldose-ketose-isomerase, EC 5.3.1.1
   glycerone phosphate ⇌ D-glyceraldehyde 3-phosphate  (intracellular)
   Genes: PFL_0839
   KEGG R01015

2. 1D-myo-Inositol 3-phosphate phosphohydrolase, EC 3.1.3.25
   H2O + 1D-myo-inositol 3-phosphate(2-) ⇌ myo-inositol + phosphate  (intracellular)
   Genes: PFL_4969
   KEGG R01187

3. myo-Inositol:NAD+ 2-oxidoreductase, EC 1.1.1.18
   H(+) + NADH(2-) + 2,4,6/3,5-pentahydroxycyclohexanone ⇌ myo-inositol + NAD(+)  (intracellular)
   Genes: PFL_2591
   KEGG R01183

4. 1D-myo-Inositol 4-phosphate phosphohydrolase, EC 3.1.3.25
   H2O + 1D-myo-inositol 4-phosphate(2-) ⇌ myo-inositol + phosphate  (intracellular)
   Genes: PFL_4969
   KEGG R01186

5. 1D-myo-Inositol 1-phosphate phosphohydrolase, EC 3.1.3.25
   H2O + 1D-myo-inositol 1-phosphate(2-) ⇌ myo-inositol + phosphate  (intracellular)
   Genes: PFL_4969
   KEGG R01185

6. 3-Oxopropanoate:NAD+ oxidoreductase (decarboxylating, CoA-acetylating), EC 1.2.1.-, 1.2.1.18, 1.2.1.27
   CoA + 3-oxopropanoate + NAD(+) ⇌ NADH(2-) + CO(2) + acetyl-CoA(4-)  (intracellular)
   Genes: PFL_0734 or PFL_0747
   KEGG R00705

7. 3-Oxopropanoate:NADP+ oxidoreductase (decarboxylating, CoA-acetylating), EC 1.2.1.-, 1.2.1.18
   CO(2) + acetyl-CoA(4-) + NADPH ⇌ CoA + 3-oxopropanoate + NADP(+)  (intracellular)
   Genes: PFL_0734 or PFL_0747
   KEGG R00706

8. D-chiro-inositol:NAD+ oxidoreductase, EC 1.1.1.18, 1.1.1.n6
   H(+) + NADH(2-) + 2D-2,3,5/4,6-pentahydroxycyclohexanone ⇌ 1D-chiro-inositol + NAD(+)  (intracellular)
   Genes: PFL_2591
   KEGG R09951

9. myo-Inositol-hexakisphosphate 3-phosphohydrolase, EC 3.1.3.62, 3.1.3.8
   H2O + 1D-myo-inositol hexakisphosphate ⇌ 1D-myo-inositol 1,2,4,5,6-pentakisphosphate(10-) + phosphate  (intracellular)
   Genes: PFL_3714
   KEGG R03371

10. 1-Phosphatidyl-D-myo-inositol inositolphosphohydrolase, EC 3.1.4.3, 4.6.1.13
   H2O + a 1-phosphatidyl-1D-myo-inositol ⇌ 1,2-diacyl-sn-glycerol + 1D-myo-inositol 1-phosphate(2-)  (intracellular)
   Genes: PFL_3126
   KEGG R03332

11. 2,4,6/3,5-Pentahydroxycyclohexanone hydro-lyase, EC 4.2.1.44
   H(+) + 3D-3,5/4-trihydroxycyclohexane-1,2-dione + H2O ⇌ 2,4,6/3,5-pentahydroxycyclohexanone  (intracellular)
   Genes: PFL_2587
   KEGG R02782

12. R09952, EC 5.3.99.-, 5.3.99.n1
   2,4,6/3,5-pentahydroxycyclohexanone ⇌ 2D-2,3,5/4,6-pentahydroxycyclohexanone  (intracellular)
   Genes: PFL_2589
   KEGG R09952

13. 3D-(3,5/4)-Trihydroxycyclohexane-1,2-dione acylhydrolase (decyclizing), EC 3.7.1.-, 3.7.1.n2
   H(+) + 3D-3,5/4-trihydroxycyclohexane-1,2-dione + H2O ⇌ H(+) + 5-deoxy-D-glucuronate  (intracellular)
   Genes: PFL_2590
   KEGG R08603

14. 5-Deoxy-glucuranate isomerase, EC 5.3.1.-, 5.3.1.n1
   5-dehydro-2-deoxy-D-gluconate ⇌ 5-deoxy-D-glucuronate  (intracellular)
   Genes: PFL_2588
   KEGG R08503

15. ATP:5-dehydro-2-deoxy-D-gluconate 6-phosphotransferase, EC 2.7.1.92
   H(+) + 6-phosphonato-5-dehydro-2-deoxy-D-gluconate(3-) + ADP ⇌ 5-dehydro-2-deoxy-D-gluconate + ATP  (intracellular)
   Genes: PFL_2586
   KEGG R05661

Subsystem: Inositol phosphate metabolism